AGORA2 Lachnoclostridium nov ERR1022388: Fatty acid synthesis
Organism: Lachnoclostridium nov ERR1022388
88 reactions and 14 genes.
Reactions are grouped by the subsystem they have in other AGORA2 strains.

1. Fatty-Acid- Coenzyme A Ligase (Tetradecanoate), EC 6.2.1.3
   ATP + Coenzyme A + tetradecanoate (n-C14:0) => AMP + Diphosphate + Tetradecanoyl-CoA (n-C14:0CoA)  (cytoplasm)
   Genes: ERR1022388.contigs.RAST.CDS.1544 or ERR1022388.contigs.RAST.CDS.2114

2. C160 Fatty Acid Activation, EC 6.2.1.3
   ATP + Coenzyme A + Hexadecanoate (n-C16:0) => AMP + Palmitoyl-CoA (n-C16:0CoA) + Diphosphate  (cytoplasm)
   Genes: ERR1022388.contigs.RAST.CDS.1544 or ERR1022388.contigs.RAST.CDS.2114

3. Fatty-Acid- Coenzyme A Ligase (Hexadecenoate)
   ATP + Coenzyme A + Hexadecenoate (n-C16:1) <=> AMP + Hexadecenoyl-CoA (n-C16:1CoA) + Diphosphate  (cytoplasm)
   Genes: ERR1022388.contigs.RAST.CDS.1544 or ERR1022388.contigs.RAST.CDS.2114

4. C180 Fatty Acid Activation, EC 6.2.1.3
   ATP + Coenzyme A + octadecanoate (n-C18:0) => AMP + Diphosphate + Stearoyl-CoA (n-C18:0CoA)  (cytoplasm)
   Genes: ERR1022388.contigs.RAST.CDS.1544 or ERR1022388.contigs.RAST.CDS.2114

5. C181 Fatty Acid Activation, EC 6.2.1.3
   ATP + Coenzyme A + octadecenoate (n-C18:1) => AMP + Octadecenoyl-CoA (n-C18:1CoA) + Diphosphate  (cytoplasm)
   Genes: ERR1022388.contigs.RAST.CDS.2114 or ERR1022388.contigs.RAST.CDS.1544

6. fatty-acid--CoA ligase (ANTEISO15), EC 6.2.1.3
   ATP + Coenzyme A + Fatty acid (Anteiso-C15:0) <=> fa4coa,Anteiso-C15:0 CoA Anteisopentadecanoyl-CoA + AMP + Diphosphate  (cytoplasm)
   Genes: ERR1022388.contigs.RAST.CDS.2114 or ERR1022388.contigs.RAST.CDS.1544

7. fatty-acid--CoA ligase (ANTEISO17), EC 6.2.1.3
   ATP + Coenzyme A + Fatty acid (Anteiso-C17:0) <=> fa12coa,Anteiso-C17:0 CoA Anteisoheptadecanoyl-CoA + AMP + Diphosphate  (cytoplasm)
   Genes: ERR1022388.contigs.RAST.CDS.2114 or ERR1022388.contigs.RAST.CDS.1544

8. fatty-acid--CoA ligase (ISO14), EC 6.2.1.3
   ATP + Coenzyme A + Fatty acid (Iso-C14:0) <=> AMP + fa1coa,Iso-C14:0 CoA Isotetradecanoyl-CoA + Diphosphate  (cytoplasm)
   Genes: ERR1022388.contigs.RAST.CDS.1544 or ERR1022388.contigs.RAST.CDS.2114

9. fatty-acid--CoA ligase (ISO15), EC 6.2.1.3
   ATP + Coenzyme A + Fatty acid (Iso-C15:0) <=> AMP + fa3coa,Iso-C15:0 CoA Isopentadecanoyl-CoA + Diphosphate  (cytoplasm)
   Genes: ERR1022388.contigs.RAST.CDS.1544 or ERR1022388.contigs.RAST.CDS.2114

10. fatty-acid--CoA ligase (ISO16), EC 6.2.1.3
   ATP + Coenzyme A + Fatty acid (iso-C16:0) <=> AMP + fa6coa,Iso-C16:0 CoA Isohexadecanoyl-CoA + Diphosphate  (cytoplasm)
   Genes: ERR1022388.contigs.RAST.CDS.1544 or ERR1022388.contigs.RAST.CDS.2114

11. fatty-acid--CoA ligase (ISO17), EC 6.2.1.3
   ATP + Coenzyme A + Fatty acid (Iso-C17:0) <=> AMP + fa11coa, Iso-C17:0 CoA Isoheptadecanoyl-CoA + Diphosphate  (cytoplasm)
   Genes: ERR1022388.contigs.RAST.CDS.1544 or ERR1022388.contigs.RAST.CDS.2114

12. 10-methyl-3-hydroxy-dodecanoyl-ACP hydro-lyase, EC 4.2.1.59
   10-methyl-3-hydroxy-dodecanoyl-ACP => 10-methyl-trans-dodec-2-enoyl-ACP + Water  (cytoplasm)

13. 10-methyl-trans-dodec-2-enoyl-ACPNAD+ oxidoreductase (A-specific), EC 1.3.1.9
   10-methyl-trans-dodec-2-enoyl-ACP + proton + Nicotinamide adenine dinucleotide - reduced => 10-methyl-dodecanoyl-ACP + Nicotinamide adenine dinucleotide  (cytoplasm)

14. 10-methyl-dodecanoyl-ACPmalonyl-[acyl-carrier-protein] C-acyltransferase (decarboxylating), EC 2.3.1.41
   10-methyl-dodecanoyl-ACP + proton + Malonyl-[acyl-carrier protein] => 12-methyl-3-oxo-tetra-decanoyl-ACP + acyl carrier protein + Carbon dioxide  (cytoplasm)
   Genes: ERR1022388.contigs.RAST.CDS.1265 and ERR1022388.contigs.RAST.CDS.1270

15. 12-methyl-3-oxo-tetra-decanoyl-ACPNADP+ oxidoreductase, EC 1.1.1.100
   12-methyl-3-oxo-tetra-decanoyl-ACP + proton + Nicotinamide adenine dinucleotide phosphate - reduced <=> 12-methyl-3-hydroxy-tetra-decanoyl-ACP + Nicotinamide adenine dinucleotide phosphate  (cytoplasm)
   Genes: ERR1022388.contigs.RAST.CDS.1753 or ERR1022388.contigs.RAST.CDS.2321 or ERR1022388.contigs.RAST.CDS.971 or ERR1022388.contigs.RAST.CDS.786 or ERR1022388.contigs.RAST.CDS.126 or ERR1022388.contigs.RAST.CDS.2537 or ERR1022388.contigs.RAST.CDS.1134 or ERR1022388.contigs.RAST.CDS.1266 or ERR1022388.contigs.RAST.CDS.1543 or ERR1022388.contigs.RAST.CDS.123

16. 12-methyl-3-hydroxy-tetra-decanoyl-ACP hydro-lyase, EC 4.2.1.59
   12-methyl-3-hydroxy-tetra-decanoyl-ACP => 12-methyl-trans-tetra-dec-2-enoyl-ACP + Water  (cytoplasm)

17. 12mtmrs2eACP[c][e]:nad[c]P+ oxidoreductase (A-specific), EC 1.3.1.10
   12-methyl-trans-tetra-dec-2-enoyl-ACP + proton + Nicotinamide adenine dinucleotide phosphate - reduced => 12-methyl-tetra-decanoyl-ACP + Nicotinamide adenine dinucleotide phosphate  (cytoplasm)

18. 12-methyl-tetra-decanoyl-ACPmalonyl-[acyl-carrier-protein] C-acyltransferase (decarboxylating), EC 2.3.1.41
   12-methyl-tetra-decanoyl-ACP + proton + Malonyl-[acyl-carrier protein] => 14-methyl-3-oxo-hexa-decanoyl-ACP + acyl carrier protein + Carbon dioxide  (cytoplasm)
   Genes: ERR1022388.contigs.RAST.CDS.1270 and ERR1022388.contigs.RAST.CDS.1265

19. 14-methyl-3-oxo-hexa-decanoyl-ACPNADP+ oxidoreductase, EC 1.1.1.100
   14-methyl-3-oxo-hexa-decanoyl-ACP + proton + Nicotinamide adenine dinucleotide phosphate - reduced <=> 14-methyl-3-hydroxy-hexa-decanoyl-ACP + Nicotinamide adenine dinucleotide phosphate  (cytoplasm)
   Genes: ERR1022388.contigs.RAST.CDS.123 or ERR1022388.contigs.RAST.CDS.1543 or ERR1022388.contigs.RAST.CDS.1266 or ERR1022388.contigs.RAST.CDS.1134 or ERR1022388.contigs.RAST.CDS.2537 or ERR1022388.contigs.RAST.CDS.971 or ERR1022388.contigs.RAST.CDS.786 or ERR1022388.contigs.RAST.CDS.126 or ERR1022388.contigs.RAST.CDS.2321 or ERR1022388.contigs.RAST.CDS.1753

20. 14-methyl-3-hydroxy-hexa-decanoyl-ACP hydro-lyase, EC 4.2.1.59
   14-methyl-3-hydroxy-hexa-decanoyl-ACP => 14-methyl-trans-hexa-dec-2-enoyl-ACP + Water  (cytoplasm)

21. 14-methyl-trans-hexa-dec-2-enoyl-ACPNAD+ oxidoreductase (A-specific), EC 1.3.1.9
   14-methyl-trans-hexa-dec-2-enoyl-ACP + proton + Nicotinamide adenine dinucleotide - reduced => 14-methyl-hexa-decanoyl-ACP + Nicotinamide adenine dinucleotide  (cytoplasm)

22. Fatty-acyl-ACP synthase (n-C14:0ACP), reversed
   acyl carrier protein + Carbon dioxide + Water + Myristoyl-ACP (n-C14:0ACP) + 2 Nicotinamide adenine dinucleotide phosphate => Dodecanoyl-ACP (n-C12:0ACP) + 3 proton + Malonyl-[acyl-carrier protein] + 2 Nicotinamide adenine dinucleotide phosphate - reduced  (cytoplasm)

23. 3-oxoacyl-[acyl-carrier-protein] synthase (n-C14:0), EC 2.3.1.41
   Dodecanoyl-ACP (n-C12:0ACP) + proton + Malonyl-[acyl-carrier protein] => 3-Oxotetradecanoyl-[acyl-carrier protein] + acyl carrier protein + Carbon dioxide  (cytoplasm)
   Genes: ERR1022388.contigs.RAST.CDS.1270 and ERR1022388.contigs.RAST.CDS.1265

24. 3-oxoacyl-[acyl-carrier-protein] reductase (n-C14:0), EC 1.1.1.100
   3-Oxotetradecanoyl-[acyl-carrier protein] + proton + Nicotinamide adenine dinucleotide phosphate - reduced <=> (R)-3-Hydroxytetradecanoyl-[acyl-carrier protein] + Nicotinamide adenine dinucleotide phosphate  (cytoplasm)
   Genes: ERR1022388.contigs.RAST.CDS.1753 or ERR1022388.contigs.RAST.CDS.2321 or ERR1022388.contigs.RAST.CDS.971 or ERR1022388.contigs.RAST.CDS.786 or ERR1022388.contigs.RAST.CDS.126 or ERR1022388.contigs.RAST.CDS.2537 or ERR1022388.contigs.RAST.CDS.1266 or ERR1022388.contigs.RAST.CDS.1134 or ERR1022388.contigs.RAST.CDS.1543 or ERR1022388.contigs.RAST.CDS.123

25. 3-oxoacyl-[acyl-carrier-protein] synthase (n-C10:0), EC 2.3.1.41
   proton + Malonyl-[acyl-carrier protein] + Octanoyl-ACP (n-C8:0ACP) => 3-Oxodecanoyl-[acyl-carrier protein] + acyl carrier protein + Carbon dioxide  (cytoplasm)
   Genes: ERR1022388.contigs.RAST.CDS.1270 and ERR1022388.contigs.RAST.CDS.1265

26. 3-oxoacyl-[acyl-carrier-protein] reductase (n-C10:0), EC 1.1.1.100
   3-Oxodecanoyl-[acyl-carrier protein] + proton + Nicotinamide adenine dinucleotide phosphate - reduced <=> (R)-3-Hydroxydecanoyl-[acyl-carrier protein] + Nicotinamide adenine dinucleotide phosphate  (cytoplasm)
   Genes: ERR1022388.contigs.RAST.CDS.1266 or ERR1022388.contigs.RAST.CDS.1134 or ERR1022388.contigs.RAST.CDS.2537 or ERR1022388.contigs.RAST.CDS.123 or ERR1022388.contigs.RAST.CDS.1543 or ERR1022388.contigs.RAST.CDS.1753 or ERR1022388.contigs.RAST.CDS.971 or ERR1022388.contigs.RAST.CDS.786 or ERR1022388.contigs.RAST.CDS.126 or ERR1022388.contigs.RAST.CDS.2321

27. 10-methyl-undecanoyl-ACPmalonyl-[acyl-carrier-protein] C-acyltransferase (decarboxylating), EC 2.3.1.41
   10-methyl-undecanoyl-ACP + proton + Malonyl-[acyl-carrier protein] => 12-methyl-3-oxo-tridecanoyl-ACP + acyl carrier protein + Carbon dioxide  (cytoplasm)
   Genes: ERR1022388.contigs.RAST.CDS.1265 and ERR1022388.contigs.RAST.CDS.1270

28. 12-methyl-3-oxo-tridecanoyl-ACPNADP+ oxidoreductase, EC 1.1.1.100
   12-methyl-3-oxo-tridecanoyl-ACP + proton + Nicotinamide adenine dinucleotide phosphate - reduced <=> 12-methyl-3-hydroxy-tridecanoyl-ACP + Nicotinamide adenine dinucleotide phosphate  (cytoplasm)
   Genes: ERR1022388.contigs.RAST.CDS.1753 or ERR1022388.contigs.RAST.CDS.126 or ERR1022388.contigs.RAST.CDS.786 or ERR1022388.contigs.RAST.CDS.971 or ERR1022388.contigs.RAST.CDS.2321 or ERR1022388.contigs.RAST.CDS.1134 or ERR1022388.contigs.RAST.CDS.1266 or ERR1022388.contigs.RAST.CDS.2537 or ERR1022388.contigs.RAST.CDS.123 or ERR1022388.contigs.RAST.CDS.1543

29. 11-methyl-dodecanoyl-ACPmalonyl-[acyl-carrier-protein] C-acyltransferase (decarboxylating), EC 2.3.1.41
   11-methyl-dodecanoyl-ACP + proton + Malonyl-[acyl-carrier protein] => 13-methyl-3-oxo-tetra-decanoyl-ACP + acyl carrier protein + Carbon dioxide  (cytoplasm)
   Genes: ERR1022388.contigs.RAST.CDS.1265 and ERR1022388.contigs.RAST.CDS.1270

30. 13-methyl-3-oxo-tetra-decanoyl-ACPNADP+ oxidoreductase, EC 1.1.1.100
   13-methyl-3-oxo-tetra-decanoyl-ACP + proton + Nicotinamide adenine dinucleotide phosphate - reduced <=> 13-methyl-3-hydroxy-tetra-decanoyl-ACP + Nicotinamide adenine dinucleotide phosphate  (cytoplasm)
   Genes: ERR1022388.contigs.RAST.CDS.1753 or ERR1022388.contigs.RAST.CDS.2321 or ERR1022388.contigs.RAST.CDS.971 or ERR1022388.contigs.RAST.CDS.786 or ERR1022388.contigs.RAST.CDS.126 or ERR1022388.contigs.RAST.CDS.2537 or ERR1022388.contigs.RAST.CDS.1266 or ERR1022388.contigs.RAST.CDS.1134 or ERR1022388.contigs.RAST.CDS.1543 or ERR1022388.contigs.RAST.CDS.123

31. 13-methyl-3-hydroxy-tetra-decanoyl-ACP hydro-lyase, EC 4.2.1.59
   13-methyl-3-hydroxy-tetra-decanoyl-ACP => 13-methyl-trans-tetra-dec-2-enoyl-ACP + Water  (cytoplasm)

32. 13-methyl-trans-tetra-dec-2-enoyl-ACPNAD+ oxidoreductase (A-specific), EC 1.3.1.9
   13-methyl-trans-tetra-dec-2-enoyl-ACP + proton + Nicotinamide adenine dinucleotide - reduced => 13-methyl-tetra-decanoyl-ACP + Nicotinamide adenine dinucleotide  (cytoplasm)

33. 13-methyl-tetra-decanoyl-ACPmalonyl-[acyl-carrier-protein] C-acyltransferase (decarboxylating), EC 2.3.1.41
   13-methyl-tetra-decanoyl-ACP + proton + Malonyl-[acyl-carrier protein] => 15-methyl-3-oxo-hexa-decanoyl-ACP + acyl carrier protein + Carbon dioxide  (cytoplasm)
   Genes: ERR1022388.contigs.RAST.CDS.1270 and ERR1022388.contigs.RAST.CDS.1265

34. 15-methyl-3-oxo-hexa-decanoyl-ACPNADP+ oxidoreductase, EC 1.1.1.100
   15-methyl-3-oxo-hexa-decanoyl-ACP + proton + Nicotinamide adenine dinucleotide phosphate - reduced <=> 15-methyl-3-hydroxy-hexa-decanoyl-ACP + Nicotinamide adenine dinucleotide phosphate  (cytoplasm)
   Genes: ERR1022388.contigs.RAST.CDS.1753 or ERR1022388.contigs.RAST.CDS.2321 or ERR1022388.contigs.RAST.CDS.786 or ERR1022388.contigs.RAST.CDS.126 or ERR1022388.contigs.RAST.CDS.971 or ERR1022388.contigs.RAST.CDS.2537 or ERR1022388.contigs.RAST.CDS.1266 or ERR1022388.contigs.RAST.CDS.1134 or ERR1022388.contigs.RAST.CDS.1543 or ERR1022388.contigs.RAST.CDS.123

35. 15-methyl-3-hydroxy-hexa-decanoyl-ACP hydro-lyase, EC 4.2.1.59
   15-methyl-3-hydroxy-hexa-decanoyl-ACP => 15-methyl-trans-hexa-dec-2-enoyl-ACP + Water  (cytoplasm)

36. 15-methyl-trans-hexa-dec-2-enoyl-ACPNAD+ oxidoreductase (A-specific), EC 1.3.1.9
   15-methyl-trans-hexa-dec-2-enoyl-ACP + proton + Nicotinamide adenine dinucleotide - reduced => 15-methyl-hexa-decanoyl-ACP + Nicotinamide adenine dinucleotide  (cytoplasm)

37. 3-oxoacyl-[acyl-carrier-protein] synthase (n-C12:0), EC 2.3.1.41
   Decanoyl-ACP (n-C10:0ACP) + proton + Malonyl-[acyl-carrier protein] => 3-Oxododecanoyl-[acyl-carrier protein] + acyl carrier protein + Carbon dioxide  (cytoplasm)
   Genes: ERR1022388.contigs.RAST.CDS.1270 and ERR1022388.contigs.RAST.CDS.1265

38. 3-oxoacyl-[acyl-carrier-protein] reductase (n-C12:0), EC 1.1.1.100
   3-Oxododecanoyl-[acyl-carrier protein] + proton + Nicotinamide adenine dinucleotide phosphate - reduced <=> (R)-3-Hydroxydodecanoyl-[acyl-carrier protein] + Nicotinamide adenine dinucleotide phosphate  (cytoplasm)
   Genes: ERR1022388.contigs.RAST.CDS.1753 or ERR1022388.contigs.RAST.CDS.786 or ERR1022388.contigs.RAST.CDS.126 or ERR1022388.contigs.RAST.CDS.971 or ERR1022388.contigs.RAST.CDS.2321 or ERR1022388.contigs.RAST.CDS.1134 or ERR1022388.contigs.RAST.CDS.1266 or ERR1022388.contigs.RAST.CDS.2537 or ERR1022388.contigs.RAST.CDS.123 or ERR1022388.contigs.RAST.CDS.1543

39. 12-methyl-tridecanoyl-ACPmalonyl-[acyl-carrier-protein] C-acyltransferase (decarboxylating), EC 2.3.1.41
   12-methyl-tridecanoyl-ACP + proton + Malonyl-[acyl-carrier protein] => 14-methyl-3-oxo-pentadecanoyl-ACP + acyl carrier protein + Carbon dioxide  (cytoplasm)
   Genes: ERR1022388.contigs.RAST.CDS.1270 and ERR1022388.contigs.RAST.CDS.1265

40. 14-methyl-3-oxo-pentadecanoyl-ACPNADP+ oxidoreductase, EC 1.1.1.100
   14-methyl-3-oxo-pentadecanoyl-ACP + proton + Nicotinamide adenine dinucleotide phosphate - reduced <=> 14-methyl-3-hydroxy-pentadecanoyl-ACP + Nicotinamide adenine dinucleotide phosphate  (cytoplasm)
   Genes: ERR1022388.contigs.RAST.CDS.1543 or ERR1022388.contigs.RAST.CDS.123 or ERR1022388.contigs.RAST.CDS.2537 or ERR1022388.contigs.RAST.CDS.1266 or ERR1022388.contigs.RAST.CDS.1134 or ERR1022388.contigs.RAST.CDS.2321 or ERR1022388.contigs.RAST.CDS.786 or ERR1022388.contigs.RAST.CDS.126 or ERR1022388.contigs.RAST.CDS.971 or ERR1022388.contigs.RAST.CDS.1753

41. 3-oxoacyl-[acyl-carrier-protein] synthase (n-C16:0), EC 2.3.1.41
   proton + Malonyl-[acyl-carrier protein] + Myristoyl-ACP (n-C14:0ACP) => 3-Oxohexadecanoyl-[acyl-carrier protein] + acyl carrier protein + Carbon dioxide  (cytoplasm)
   Genes: ERR1022388.contigs.RAST.CDS.1265 and ERR1022388.contigs.RAST.CDS.1270

42. 3-oxoacyl-[acyl-carrier-protein] reductase (n-C16:0), EC 1.1.1.100
   3-Oxohexadecanoyl-[acyl-carrier protein] + proton + Nicotinamide adenine dinucleotide phosphate - reduced <=> R-3-hydroxypalmitoyl-[acyl-carrier protein] + Nicotinamide adenine dinucleotide phosphate  (cytoplasm)
   Genes: ERR1022388.contigs.RAST.CDS.2321 or ERR1022388.contigs.RAST.CDS.786 or ERR1022388.contigs.RAST.CDS.126 or ERR1022388.contigs.RAST.CDS.971 or ERR1022388.contigs.RAST.CDS.1753 or ERR1022388.contigs.RAST.CDS.1543 or ERR1022388.contigs.RAST.CDS.123 or ERR1022388.contigs.RAST.CDS.2537 or ERR1022388.contigs.RAST.CDS.1134 or ERR1022388.contigs.RAST.CDS.1266

43. 3-oxoacyl-[acyl-carrier-protein] synthase (n-C18:0), EC 2.3.1.41
   proton + Malonyl-[acyl-carrier protein] + Palmitoyl-ACP (n-C16:0ACP) => 3-Oxooctadecanoyl-[acyl-carrier protein] + acyl carrier protein + Carbon dioxide  (cytoplasm)
   Genes: ERR1022388.contigs.RAST.CDS.1265 and ERR1022388.contigs.RAST.CDS.1270

44. 3-oxoacyl-[acyl-carrier-protein] reductase (n-C18:0), EC 1.1.1.100
   3-Oxooctadecanoyl-[acyl-carrier protein] + proton + Nicotinamide adenine dinucleotide phosphate - reduced <=> (R)-3-Hydroxyoctadecanoyl-[acyl-carrier protein] + Nicotinamide adenine dinucleotide phosphate  (cytoplasm)
   Genes: ERR1022388.contigs.RAST.CDS.123 or ERR1022388.contigs.RAST.CDS.1543 or ERR1022388.contigs.RAST.CDS.1266 or ERR1022388.contigs.RAST.CDS.1134 or ERR1022388.contigs.RAST.CDS.2537 or ERR1022388.contigs.RAST.CDS.786 or ERR1022388.contigs.RAST.CDS.126 or ERR1022388.contigs.RAST.CDS.971 or ERR1022388.contigs.RAST.CDS.2321 or ERR1022388.contigs.RAST.CDS.1753

45. 2-methylpropionyl-ACPmalonyl-[acyl-carrier-protein] C-acyltransferase (decarboxylating), EC 2.3.1.41
   2-methylpropionyl-ACP,isobutyryl-ACP + proton + Malonyl-[acyl-carrier protein] => 4-methyl-3-oxo-pentanoyl-ACP + acyl carrier protein + Carbon dioxide  (cytoplasm)
   Genes: ERR1022388.contigs.RAST.CDS.1265 and ERR1022388.contigs.RAST.CDS.1270

46. 4-methyl-3-oxo-pentanoyl-ACPNADP+ oxidoreductase, EC 1.1.1.100
   4-methyl-3-oxo-pentanoyl-ACP + proton + Nicotinamide adenine dinucleotide phosphate - reduced <=> 4-methyl-3-hydroxy-pentanoyl-ACP + Nicotinamide adenine dinucleotide phosphate  (cytoplasm)
   Genes: ERR1022388.contigs.RAST.CDS.123 or ERR1022388.contigs.RAST.CDS.1543 or ERR1022388.contigs.RAST.CDS.1266 or ERR1022388.contigs.RAST.CDS.1134 or ERR1022388.contigs.RAST.CDS.2537 or ERR1022388.contigs.RAST.CDS.786 or ERR1022388.contigs.RAST.CDS.126 or ERR1022388.contigs.RAST.CDS.971 or ERR1022388.contigs.RAST.CDS.2321 or ERR1022388.contigs.RAST.CDS.1753

47. 3-methylbutanoyl-ACPmalonyl-[acyl-carrier-protein] C-acyltransferase (decarboxylating), EC 2.3.1.41
   3-methylbutanoyl-ACP,isovaleryl-ACP + proton + Malonyl-[acyl-carrier protein] => 5-methyl-3-oxo-hexanoyl-ACP + acyl carrier protein + Carbon dioxide  (cytoplasm)
   Genes: ERR1022388.contigs.RAST.CDS.1270 and ERR1022388.contigs.RAST.CDS.1265

48. 5-methyl-3-oxo-hexanoyl-ACPNADP+ oxidoreductase, EC 1.1.1.100
   5-methyl-3-oxo-hexanoyl-ACP + proton + Nicotinamide adenine dinucleotide phosphate - reduced <=> 5-methyl-3-hydroxy-hexanoyl-ACP + Nicotinamide adenine dinucleotide phosphate  (cytoplasm)
   Genes: ERR1022388.contigs.RAST.CDS.123 or ERR1022388.contigs.RAST.CDS.1543 or ERR1022388.contigs.RAST.CDS.1134 or ERR1022388.contigs.RAST.CDS.1266 or ERR1022388.contigs.RAST.CDS.2537 or ERR1022388.contigs.RAST.CDS.786 or ERR1022388.contigs.RAST.CDS.126 or ERR1022388.contigs.RAST.CDS.971 or ERR1022388.contigs.RAST.CDS.2321 or ERR1022388.contigs.RAST.CDS.1753

49. 5-methyl-3-hydroxy-hexanoyl-ACP hydro-lyase, EC 4.2.1.59
   5-methyl-3-hydroxy-hexanoyl-ACP => 5-methyl-trans-hex-2-enoyl-ACP + Water  (cytoplasm)

50. 5-methyl-trans-hex-2-enoyl-ACPNAD+ oxidoreductase (A-specific), EC 1.3.1.9
   5-methyl-trans-hex-2-enoyl-ACP + proton + Nicotinamide adenine dinucleotide - reduced => 5-methyl-hexanoyl-ACP + Nicotinamide adenine dinucleotide  (cytoplasm)

51. 5-methyl-hexanoyl-ACPmalonyl-[acyl-carrier-protein] C-acyltransferase (decarboxylating), EC 2.3.1.41
   5-methyl-hexanoyl-ACP + proton + Malonyl-[acyl-carrier protein] => 7-methyl-3-oxo-octanoyl-ACP + acyl carrier protein + Carbon dioxide  (cytoplasm)
   Genes: ERR1022388.contigs.RAST.CDS.1265 and ERR1022388.contigs.RAST.CDS.1270

52. 7-methyl-3-oxo-octanoyl-ACPNADP+ oxidoreductase, EC 1.1.1.100
   7-methyl-3-oxo-octanoyl-ACP + proton + Nicotinamide adenine dinucleotide phosphate - reduced <=> 7-methyl-3-hydroxy-octanoyl-ACP + Nicotinamide adenine dinucleotide phosphate  (cytoplasm)
   Genes: ERR1022388.contigs.RAST.CDS.1753 or ERR1022388.contigs.RAST.CDS.2321 or ERR1022388.contigs.RAST.CDS.786 or ERR1022388.contigs.RAST.CDS.126 or ERR1022388.contigs.RAST.CDS.971 or ERR1022388.contigs.RAST.CDS.2537 or ERR1022388.contigs.RAST.CDS.1266 or ERR1022388.contigs.RAST.CDS.1134 or ERR1022388.contigs.RAST.CDS.1543 or ERR1022388.contigs.RAST.CDS.123

53. 7-methyl-3-hydroxy-octanoyl-ACP hydro-lyase, EC 4.2.1.59
   7-methyl-3-hydroxy-octanoyl-ACP => 7-methyl-trans-oct-2-enoyl-ACP + Water  (cytoplasm)

54. 7-methyl-trans-oct-2-enoyl-ACPNAD+ oxidoreductase (A-specific), EC 1.3.1.9
   7-methyl-trans-oct-2-enoyl-ACP + proton + Nicotinamide adenine dinucleotide - reduced => 7-methyl-octanoyl-ACP + Nicotinamide adenine dinucleotide  (cytoplasm)

55. 7-methyl-octanoyl-ACPmalonyl-[acyl-carrier-protein] C-acyltransferase (decarboxylating), EC 2.3.1.41
   7-methyl-octanoyl-ACP + proton + Malonyl-[acyl-carrier protein] => 9-methyl-3-oxo-decanoyl-ACP + acyl carrier protein + Carbon dioxide  (cytoplasm)
   Genes: ERR1022388.contigs.RAST.CDS.1270 and ERR1022388.contigs.RAST.CDS.1265

56. 9-methyl-3-oxo-decanoyl-ACPNADP+ oxidoreductase, EC 1.1.1.100
   9-methyl-3-oxo-decanoyl-ACP + proton + Nicotinamide adenine dinucleotide phosphate - reduced <=> 9-methyl-3-hydroxy-decanoyl-ACP + Nicotinamide adenine dinucleotide phosphate  (cytoplasm)
   Genes: ERR1022388.contigs.RAST.CDS.1543 or ERR1022388.contigs.RAST.CDS.123 or ERR1022388.contigs.RAST.CDS.2537 or ERR1022388.contigs.RAST.CDS.1134 or ERR1022388.contigs.RAST.CDS.1266 or ERR1022388.contigs.RAST.CDS.2321 or ERR1022388.contigs.RAST.CDS.971 or ERR1022388.contigs.RAST.CDS.126 or ERR1022388.contigs.RAST.CDS.786 or ERR1022388.contigs.RAST.CDS.1753

57. 9-methyl-3-hydroxy-decanoyl-ACP hydro-lyase, EC 4.2.1.59
   9-methyl-3-hydroxy-decanoyl-ACP => 9-methyl-trans-dec-2-enoyl-ACP + Water  (cytoplasm)

58. 9-methyl-trans-dec-2-enoyl-ACPNAD+ oxidoreductase (A-specific), EC 1.3.1.9
   9-methyl-trans-dec-2-enoyl-ACP + proton + Nicotinamide adenine dinucleotide - reduced => 9-methyl-decanoyl-ACP + Nicotinamide adenine dinucleotide  (cytoplasm)

59. 9-methyl-decanoyl-ACPmalonyl-[acyl-carrier-protein] C-acyltransferase (decarboxylating), EC 2.3.1.41
   9-methyl-decanoyl-ACP + proton + Malonyl-[acyl-carrier protein] => 11-methyl-3-oxo-dodecanoyl-ACP + acyl carrier protein + Carbon dioxide  (cytoplasm)
   Genes: ERR1022388.contigs.RAST.CDS.1265 and ERR1022388.contigs.RAST.CDS.1270

60. 11-methyl-3-oxo-dodecanoyl-ACPNADP+ oxidoreductase, EC 1.1.1.100
   11-methyl-3-oxo-dodecanoyl-ACP + proton + Nicotinamide adenine dinucleotide phosphate - reduced <=> 11-methyl-3-hydroxy-dodecanoyl-ACP + Nicotinamide adenine dinucleotide phosphate  (cytoplasm)
   Genes: ERR1022388.contigs.RAST.CDS.2537 or ERR1022388.contigs.RAST.CDS.1134 or ERR1022388.contigs.RAST.CDS.1266 or ERR1022388.contigs.RAST.CDS.1543 or ERR1022388.contigs.RAST.CDS.123 or ERR1022388.contigs.RAST.CDS.1753 or ERR1022388.contigs.RAST.CDS.2321 or ERR1022388.contigs.RAST.CDS.971 or ERR1022388.contigs.RAST.CDS.126 or ERR1022388.contigs.RAST.CDS.786

61. 11-methyl-3-hydroxy-dodecanoyl-ACP hydro-lyase, EC 4.2.1.59
   11-methyl-3-hydroxy-dodecanoyl-ACP => 11-methyl-trans-dodec-2-enoyl-ACP + Water  (cytoplasm)

62. 11-methyl-trans-dodec-2-enoyl-ACPNAD+ oxidoreductase (A-specific), EC 1.3.1.9
   11-methyl-trans-dodec-2-enoyl-ACP + proton + Nicotinamide adenine dinucleotide - reduced => 11-methyl-dodecanoyl-ACP + Nicotinamide adenine dinucleotide  (cytoplasm)

63. 4-methyl-3-oxo-hexanoyl-ACPmalonyl-[acyl-carrier-protein] C-acyltransferase (decarboxylating), EC 2.3.1.41
   2-methylbutanoyl-ACP,2-methylbutyryl-ACP + proton + Malonyl-[acyl-carrier protein] => 4-methyl-3-oxo-hexanoyl-ACP + acyl carrier protein + Carbon dioxide  (cytoplasm)
   Genes: ERR1022388.contigs.RAST.CDS.1270 and ERR1022388.contigs.RAST.CDS.1265

64. 4-methyl-3-oxo-hexanoyl-ACPNADP+ oxidoreductase, EC 1.1.1.100
   4-methyl-3-oxo-hexanoyl-ACP + proton + Nicotinamide adenine dinucleotide phosphate - reduced <=> 4-methyl-3-hydroxy-hexanoyl-ACP + Nicotinamide adenine dinucleotide phosphate  (cytoplasm)
   Genes: ERR1022388.contigs.RAST.CDS.1753 or ERR1022388.contigs.RAST.CDS.971 or ERR1022388.contigs.RAST.CDS.786 or ERR1022388.contigs.RAST.CDS.126 or ERR1022388.contigs.RAST.CDS.2321 or ERR1022388.contigs.RAST.CDS.1134 or ERR1022388.contigs.RAST.CDS.1266 or ERR1022388.contigs.RAST.CDS.2537 or ERR1022388.contigs.RAST.CDS.123 or ERR1022388.contigs.RAST.CDS.1543

65. 4-methyl-3-hydroxy-hexanoyl-ACP hydro-lyase, EC 4.2.1.59
   4-methyl-3-hydroxy-hexanoyl-ACP => 4-methyl-trans-hex-2-enoyl-ACP + Water  (cytoplasm)

66. 4mthex2eACP[c][e]:nad[c]P+ oxidoreductase (A-specific), EC 1.3.1.10
   4-methyl-trans-hex-2-enoyl-ACP + proton + Nicotinamide adenine dinucleotide phosphate - reduced => 4-methyl-hexanoyl-ACP + Nicotinamide adenine dinucleotide phosphate  (cytoplasm)

67. 4-methyl-hexanoyl-ACPmalonyl-[acyl-carrier-protein] C-acyltransferase (decarboxylating), EC 2.3.1.41
   4-methyl-hexanoyl-ACP + proton + Malonyl-[acyl-carrier protein] => 6-methyl-3-oxo-octanoyl-ACP + acyl carrier protein + Carbon dioxide  (cytoplasm)
   Genes: ERR1022388.contigs.RAST.CDS.1265 and ERR1022388.contigs.RAST.CDS.1270

68. 6-methyl-3-oxo-octanoyl-ACPNADP+ oxidoreductase, EC 1.1.1.100
   6-methyl-3-oxo-octanoyl-ACP + proton + Nicotinamide adenine dinucleotide phosphate - reduced <=> 6-methyl-3-hydroxy-octanoyl-ACP + Nicotinamide adenine dinucleotide phosphate  (cytoplasm)
   Genes: ERR1022388.contigs.RAST.CDS.2321 or ERR1022388.contigs.RAST.CDS.971 or ERR1022388.contigs.RAST.CDS.786 or ERR1022388.contigs.RAST.CDS.126 or ERR1022388.contigs.RAST.CDS.1753 or ERR1022388.contigs.RAST.CDS.1543 or ERR1022388.contigs.RAST.CDS.123 or ERR1022388.contigs.RAST.CDS.2537 or ERR1022388.contigs.RAST.CDS.1134 or ERR1022388.contigs.RAST.CDS.1266

69. 6-methyl-3-hydroxy-octanoyl-ACP hydro-lyase, EC 4.2.1.59
   6-methyl-3-hydroxy-octanoyl-ACP => 6-methyl-trans-oct-2-enoyl-ACP + Water  (cytoplasm)

70. 6-methyl-trans-oct-2-enoyl-ACPNAD+ oxidoreductase (A-specific), EC 1.3.1.9
   6-methyl-trans-oct-2-enoyl-ACP + proton + Nicotinamide adenine dinucleotide - reduced => 6-methyl-octanoyl-ACP + Nicotinamide adenine dinucleotide  (cytoplasm)

71. 6-methyl-octanoyl-ACPmalonyl-[acyl-carrier-protein] C-acyltransferase (decarboxylating), EC 2.3.1.41
   6-methyl-octanoyl-ACP + proton + Malonyl-[acyl-carrier protein] => 8-methyl-3-oxo-decanoyl-ACP + acyl carrier protein + Carbon dioxide  (cytoplasm)
   Genes: ERR1022388.contigs.RAST.CDS.1270 and ERR1022388.contigs.RAST.CDS.1265

72. 8-methyl-3-oxo-decanoyl-ACPNADP+ oxidoreductase, EC 1.1.1.100
   8-methyl-3-oxo-decanoyl-ACP + proton + Nicotinamide adenine dinucleotide phosphate - reduced <=> 8-methyl-3-hydroxy-decanoyl-ACP + Nicotinamide adenine dinucleotide phosphate  (cytoplasm)
   Genes: ERR1022388.contigs.RAST.CDS.123 or ERR1022388.contigs.RAST.CDS.1543 or ERR1022388.contigs.RAST.CDS.1134 or ERR1022388.contigs.RAST.CDS.1266 or ERR1022388.contigs.RAST.CDS.2537 or ERR1022388.contigs.RAST.CDS.971 or ERR1022388.contigs.RAST.CDS.786 or ERR1022388.contigs.RAST.CDS.126 or ERR1022388.contigs.RAST.CDS.2321 or ERR1022388.contigs.RAST.CDS.1753

73. 8-methyl-3-hydroxy-decanoyl-ACP hydro-lyase, EC 4.2.1.59
   8-methyl-3-hydroxy-decanoyl-ACP => 8-methyl-trans-dec-2-enoyl-ACP + Water  (cytoplasm)

74. 8mtdec2eACP[c][e]:nad[c]P+ oxidoreductase (A-specific), EC 1.3.1.10
   8-methyl-trans-dec-2-enoyl-ACP + proton + Nicotinamide adenine dinucleotide phosphate - reduced => 8-methyl-decanoyl-ACP + Nicotinamide adenine dinucleotide phosphate  (cytoplasm)

75. 8-methyl-decanoyl-ACPmalonyl-[acyl-carrier-protein] C-acyltransferase (decarboxylating), EC 2.3.1.41
   8-methyl-decanoyl-ACP + proton + Malonyl-[acyl-carrier protein] => 10-methyl-3-oxo-dodecanoyl-ACP + acyl carrier protein + Carbon dioxide  (cytoplasm)
   Genes: ERR1022388.contigs.RAST.CDS.1270 and ERR1022388.contigs.RAST.CDS.1265

76. 10-methyl-3-oxo-dodecanoyl-ACPNADP+ oxidoreductase, EC 1.1.1.100
   10-methyl-3-oxo-dodecanoyl-ACP + proton + Nicotinamide adenine dinucleotide phosphate - reduced <=> 10-methyl-3-hydroxy-dodecanoyl-ACP + Nicotinamide adenine dinucleotide phosphate  (cytoplasm)
   Genes: ERR1022388.contigs.RAST.CDS.123 or ERR1022388.contigs.RAST.CDS.1543 or ERR1022388.contigs.RAST.CDS.1266 or ERR1022388.contigs.RAST.CDS.1134 or ERR1022388.contigs.RAST.CDS.2537 or ERR1022388.contigs.RAST.CDS.971 or ERR1022388.contigs.RAST.CDS.786 or ERR1022388.contigs.RAST.CDS.126 or ERR1022388.contigs.RAST.CDS.2321 or ERR1022388.contigs.RAST.CDS.1753

77. 4-methyl-pentanoyl-ACPmalonyl-[acyl-carrier-protein] C-acyltransferase (decarboxylating), EC 2.3.1.41
   4-methyl-pentanoyl-ACP + proton + Malonyl-[acyl-carrier protein] => 6-methyl-3-oxo-heptanoyl-ACP + acyl carrier protein + Carbon dioxide  (cytoplasm)
   Genes: ERR1022388.contigs.RAST.CDS.1265 and ERR1022388.contigs.RAST.CDS.1270

78. 6-methyl-3-oxo-heptanoyl-ACPNADP+ oxidoreductase, EC 1.1.1.100
   6-methyl-3-oxo-heptanoyl-ACP + proton + Nicotinamide adenine dinucleotide phosphate - reduced <=> 6-methyl-3-hydroxy-heptanoyl-ACP + Nicotinamide adenine dinucleotide phosphate  (cytoplasm)
   Genes: ERR1022388.contigs.RAST.CDS.123 or ERR1022388.contigs.RAST.CDS.1543 or ERR1022388.contigs.RAST.CDS.1134 or ERR1022388.contigs.RAST.CDS.1266 or ERR1022388.contigs.RAST.CDS.2537 or ERR1022388.contigs.RAST.CDS.786 or ERR1022388.contigs.RAST.CDS.126 or ERR1022388.contigs.RAST.CDS.971 or ERR1022388.contigs.RAST.CDS.2321 or ERR1022388.contigs.RAST.CDS.1753

79. 3-oxoacyl-[acyl-carrier-protein] synthase (n-C6:0), EC 2.3.1.41
   Butyryl-ACP (n-C4:0ACP) + proton + Malonyl-[acyl-carrier protein] => 3-Oxohexanoyl-[acyl-carrier protein] + acyl carrier protein + Carbon dioxide  (cytoplasm)
   Genes: ERR1022388.contigs.RAST.CDS.1265 and ERR1022388.contigs.RAST.CDS.1270

80. 3-oxoacyl-[acyl-carrier-protein] reductase (n-C6:0), EC 1.1.1.100
   3-Oxohexanoyl-[acyl-carrier protein] + proton + Nicotinamide adenine dinucleotide phosphate - reduced <=> (R)-3-Hydroxyhexanoyl-[acyl-carrier protein] + Nicotinamide adenine dinucleotide phosphate  (cytoplasm)
   Genes: ERR1022388.contigs.RAST.CDS.2537 or ERR1022388.contigs.RAST.CDS.1266 or ERR1022388.contigs.RAST.CDS.1134 or ERR1022388.contigs.RAST.CDS.1543 or ERR1022388.contigs.RAST.CDS.123 or ERR1022388.contigs.RAST.CDS.1753 or ERR1022388.contigs.RAST.CDS.2321 or ERR1022388.contigs.RAST.CDS.971 or ERR1022388.contigs.RAST.CDS.786 or ERR1022388.contigs.RAST.CDS.126

81. 6-methyl-heptanoyl-ACPmalonyl-[acyl-carrier-protein] C-acyltransferase (decarboxylating), EC 2.3.1.41
   6-methyl-heptanoyl-ACP + proton + Malonyl-[acyl-carrier protein] => 8-methyl-3-oxo-nonanoyl-ACP + acyl carrier protein + Carbon dioxide  (cytoplasm)
   Genes: ERR1022388.contigs.RAST.CDS.1270 and ERR1022388.contigs.RAST.CDS.1265

82. 8-methyl-3-oxo-nonanoyl-ACPNADP+ oxidoreductase, EC 1.1.1.100
   8-methyl-3-oxo-nonanoyl-ACP + proton + Nicotinamide adenine dinucleotide phosphate - reduced <=> 8-methyl-3-hydroxy-nonanoyl-ACP + Nicotinamide adenine dinucleotide phosphate  (cytoplasm)
   Genes: ERR1022388.contigs.RAST.CDS.123 or ERR1022388.contigs.RAST.CDS.1543 or ERR1022388.contigs.RAST.CDS.1134 or ERR1022388.contigs.RAST.CDS.1266 or ERR1022388.contigs.RAST.CDS.2537 or ERR1022388.contigs.RAST.CDS.786 or ERR1022388.contigs.RAST.CDS.126 or ERR1022388.contigs.RAST.CDS.971 or ERR1022388.contigs.RAST.CDS.2321 or ERR1022388.contigs.RAST.CDS.1753

83. 3-oxoacyl-[acyl-carrier-protein] synthase (n-C8:0), EC 2.3.1.41
   proton + Hexanoyl-ACP (n-C6:0ACP) + Malonyl-[acyl-carrier protein] => 3-Oxooctanoyl-[acyl-carrier protein] + acyl carrier protein + Carbon dioxide  (cytoplasm)
   Genes: ERR1022388.contigs.RAST.CDS.1270 and ERR1022388.contigs.RAST.CDS.1265

84. 3-oxoacyl-[acyl-carrier-protein] reductase (n-C8:0), EC 1.1.1.100
   3-Oxooctanoyl-[acyl-carrier protein] + proton + Nicotinamide adenine dinucleotide phosphate - reduced <=> (R)-3-Hydroxyoctanoyl-[acyl-carrier protein] + Nicotinamide adenine dinucleotide phosphate  (cytoplasm)
   Genes: ERR1022388.contigs.RAST.CDS.126 or ERR1022388.contigs.RAST.CDS.786 or ERR1022388.contigs.RAST.CDS.971 or ERR1022388.contigs.RAST.CDS.2321 or ERR1022388.contigs.RAST.CDS.1753 or ERR1022388.contigs.RAST.CDS.123 or ERR1022388.contigs.RAST.CDS.1543 or ERR1022388.contigs.RAST.CDS.1266 or ERR1022388.contigs.RAST.CDS.1134 or ERR1022388.contigs.RAST.CDS.2537

85. 8-methyl-nonanoyl-ACPmalonyl-[acyl-carrier-protein] C-acyltransferase (decarboxylating), EC 2.3.1.41
   8-methyl-nonanoyl-ACP + proton + Malonyl-[acyl-carrier protein] => 10-methyl-3-oxo-undecanoyl-ACP + acyl carrier protein + Carbon dioxide  (cytoplasm)
   Genes: ERR1022388.contigs.RAST.CDS.1265 and ERR1022388.contigs.RAST.CDS.1270

86. 10-methyl-3-oxo-undecanoyl-ACPNADP+ oxidoreductase, EC 1.1.1.100
   10-methyl-3-oxo-undecanoyl-ACP + proton + Nicotinamide adenine dinucleotide phosphate - reduced <=> 10-methyl-3-hydroxy-undecanoyl-ACP + Nicotinamide adenine dinucleotide phosphate  (cytoplasm)
   Genes: ERR1022388.contigs.RAST.CDS.123 or ERR1022388.contigs.RAST.CDS.1543 or ERR1022388.contigs.RAST.CDS.1266 or ERR1022388.contigs.RAST.CDS.1134 or ERR1022388.contigs.RAST.CDS.2537 or ERR1022388.contigs.RAST.CDS.786 or ERR1022388.contigs.RAST.CDS.126 or ERR1022388.contigs.RAST.CDS.971 or ERR1022388.contigs.RAST.CDS.2321 or ERR1022388.contigs.RAST.CDS.1753

87. beta-ketoacyl-ACP synthase, EC 2.3.1.41
   Acetyl-ACP + proton + Malonyl-[acyl-carrier protein] => acyl carrier protein + Acetoacetyl-ACP + Carbon dioxide  (cytoplasm)
   Genes: ERR1022388.contigs.RAST.CDS.1265 and ERR1022388.contigs.RAST.CDS.1270

88. 3-oxoacyl-[acyl-carrier-protein] reductase (n-C4:0), EC 1.1.1.100
   Acetoacetyl-ACP + proton + Nicotinamide adenine dinucleotide phosphate - reduced <=> (3R)-3-Hydroxyacyl-[acyl-carrier protein] + Nicotinamide adenine dinucleotide phosphate  (cytoplasm)
   Genes: ERR1022388.contigs.RAST.CDS.2321 or ERR1022388.contigs.RAST.CDS.126 or ERR1022388.contigs.RAST.CDS.786 or ERR1022388.contigs.RAST.CDS.971 or ERR1022388.contigs.RAST.CDS.1753 or ERR1022388.contigs.RAST.CDS.1543 or ERR1022388.contigs.RAST.CDS.123 or ERR1022388.contigs.RAST.CDS.2537 or ERR1022388.contigs.RAST.CDS.1134 or ERR1022388.contigs.RAST.CDS.1266

Genes: ERR1022388.contigs.RAST.CDS.1266, ERR1022388.contigs.RAST.CDS.1134, ERR1022388.contigs.RAST.CDS.2537, ERR1022388.contigs.RAST.CDS.123, ERR1022388.contigs.RAST.CDS.1543, ERR1022388.contigs.RAST.CDS.1753, ERR1022388.contigs.RAST.CDS.971, ERR1022388.contigs.RAST.CDS.786, ERR1022388.contigs.RAST.CDS.126, ERR1022388.contigs.RAST.CDS.2321, ERR1022388.contigs.RAST.CDS.1270, ERR1022388.contigs.RAST.CDS.1265, ERR1022388.contigs.RAST.CDS.1544, ERR1022388.contigs.RAST.CDS.2114